One subsystem of AGORA2 Eubacterium rectale ERR1022482, a genome-scale metabolic model of Eubacterium rectale ERR1022482, version 2.01: 11 reactions and 7 genes.

- chorismate + L-glutamine -> 4-amino-4-deoxychorismate + L-glutamate in the cytosol. 4-amino-4-deoxychorismate synthase (EC 2.6.1.85), encoded by ERR1022482.contigs.RAST.CDS.3578.
- ATP + Dihydropteroate + L-glutamate -> ADP + 7,8-Dihydrofolate + proton + hydrogenphosphate in the cytosol. dihydrofolate synthase (EC 6.3.2.12), encoded by ERR1022482.contigs.RAST.CDS.2381 and ERR1022482.contigs.RAST.CDS.2381.
- 7,8-Dihydrofolate + Nicotinamide adenine dinucleotide phosphate <-> Folate + Nicotinamide adenine dinucleotide phosphate - reduced in the cytosol. dihydrofolate reductase (EC 1.5.1.3), encoded by ERR1022482.contigs.RAST.CDS.665.
- 7,8-Dihydrofolate + proton + Nicotinamide adenine dinucleotide phosphate - reduced <-> Nicotinamide adenine dinucleotide phosphate + 5,6,7,8-Tetrahydrofolate in the cytosol. Dihydrofolate Reductase (EC 1.5.1.3), encoded by ERR1022482.contigs.RAST.CDS.665.
- ATP + L-glutamate + 5,6,7,8-Tetrahydrofolate -> ADP + proton + hydrogenphosphate + Tetrahydrofolyl-[Glu](2) in the cytosol. TetrahydrofolateL-glutamate gamma-ligase (ADP-forming) (EC 6.3.2.17), encoded by ERR1022482.contigs.RAST.CDS.2381 and ERR1022482.contigs.RAST.CDS.2381.
- ATP + Formate + 5,6,7,8-Tetrahydrofolate -> 10-Formyltetrahydrofolate + ADP + hydrogenphosphate in the cytosol. Formate-Tetrahydrofolate Ligase (EC 6.3.2.17), encoded by ERR1022482.contigs.RAST.CDS.2170.
- 10-Formyltetrahydrofolate + ATP + 4 L-glutamate -> 10-formyltetrahydrofolate-[Glu](5) + ADP + 3 Water + proton + hydrogenphosphate in the cytosol. Folylpolyglutamate Synthetase (10Fthf) (EC 6.3.2.17), encoded by ERR1022482.contigs.RAST.CDS.2381 and ERR1022482.contigs.RAST.CDS.2381.
- Water + 5,10-Methenyltetrahydrofolate <-> 10-Formyltetrahydrofolate + proton in the cytosol. Methenyltetrahydrofolate Cyclohydrolase (EC 3.5.4.9), encoded by ERR1022482.contigs.RAST.CDS.2170 or (ERR1022482.contigs.RAST.CDS.2171 and ERR1022482.contigs.RAST.CDS.2171).
- 5-formyltetrahydrofolate(2-) + ATP -> ADP + 5,10-Methenyltetrahydrofolate + hydrogenphosphate in the cytosol. 5-Formethyltetrahydrofolate Cyclo-Ligase (EC 6.3.3.2), encoded by ERR1022482.contigs.RAST.CDS.2833.
- 5,10-Methylenetetrahydrofolate + Nicotinamide adenine dinucleotide phosphate <-> 5,10-Methenyltetrahydrofolate + Nicotinamide adenine dinucleotide phosphate - reduced in the cytosol. Methylenetetrahydrofolate Dehydrogenase (NADP) (EC 1.5.1.5), encoded by ERR1022482.contigs.RAST.CDS.2171 and ERR1022482.contigs.RAST.CDS.2171.
- 5-Methyltetrahydrofolate + Nicotinamide adenine dinucleotide phosphate <-> 2 proton + 5,10-Methylenetetrahydrofolate + Nicotinamide adenine dinucleotide phosphate - reduced in the cytosol. methylenetetrahydrofolate reductase NADPH2 (EC 1.5.1.20), encoded by ERR1022482.contigs.RAST.CDS.2653.

Subsystem: Folate metabolism